Path2Models BMID000000141211: alpha-Linolenic acid metabolism
Organism: Staphylococcus lugdunensis (strain HKU09-01)
7 reactions and 4 genes.
The model assigns no subsystems; reactions are grouped by the KEGG pathway of their KEGG reaction, so a group may be only a fragment of its pathway. Arrows are two-way because the pipeline did not curate directions.

reaction | equation | compartment | EC | gene rule | PMID
MNXR17657_i: R07898 | H(+) + NADH(2-) + OPC4-3-ketoacyl-CoA <-> OPC4-3-hydroxyacyl-CoA + NAD(+) | intracellular | 1.1.1.211, 1.1.1.35 | MetaCyc_GHG4_691_MONOMER | -
MNXR17653_i: R07894 | H(+) + NADH(2-) + OPC6-3-ketoacyl-CoA <-> OPC6-3-hydroxyacyl-CoA + NAD(+) | intracellular | 1.1.1.211, 1.1.1.35 | MetaCyc_GHG4_691_MONOMER | -
MNXR17649_i: R07890 | H(+) + NADH(2-) + OPC8-3-ketoacyl-CoA <-> OPC8-3-hydroxyacyl-CoA + NAD(+) | intracellular | 1.1.1.211, 1.1.1.35 | MetaCyc_GHG4_691_MONOMER | -
MNXR17654_i: R07895 | CoA + OPC6-3-ketoacyl-CoA <-> acetyl-CoA(4-) + OPC4-CoA | intracellular | 2.3.1.16 | MetaCyc_GHG4_447_MONOMER or MetaCyc_GHG4_1664_MONOMER | -
MNXR17650_i: R07891 | CoA + OPC8-3-ketoacyl-CoA <-> acetyl-CoA(4-) + OPC6-CoA | intracellular | 2.3.1.16 | MetaCyc_GHG4_447_MONOMER or MetaCyc_GHG4_1664_MONOMER | -
MNXR17658_i: R07899 | CoA + OPC4-3-ketoacyl-CoA <-> acetyl-CoA(4-) + jasmonoyl-CoA | intracellular | 2.3.1.16 | MetaCyc_GHG4_447_MONOMER or MetaCyc_GHG4_1664_MONOMER | -
MNXR60559_i: R07902 | H2O + jasmonoyl-CoA <-> H(+) + CoA + (+)-7-iso-jasmonate | intracellular | 3.1.2.20, 3.2.1.- | MetaCyc_GHG4_1049_MONOMER | -

Genes: MetaCyc_GHG4_1049_MONOMER, MetaCyc_GHG4_691_MONOMER, MetaCyc_GHG4_447_MONOMER, MetaCyc_GHG4_1664_MONOMER